One subsystem of Path2Models BMID000000140545, a genome-scale metabolic model of Haloferax volcanii (strain ATCC 29605 / DSM 3757 / JCM 8879 / NBRC 14742 / NCIMB 2012 / VKM B-1768 / DS2): 2 reactions and 2 genes.
The model assigns no subsystems; reactions are grouped by the KEGG pathway of their KEGG reaction, so a group may be only a fragment of its pathway. Arrows are two-way because the pipeline did not curate directions.

1. ATP:D-glucose 6-phosphotransferase, EC 2.7.1.1, 2.7.1.2
   H(+) + beta-D-glucose 6-phosphate(2-) + ADP <=> ATP + D-glucopyranose  (intracellular)
   Genes: HVO_RS06645 [HVO_0403]
   KEGG R00299

2. FMNH2:NADP+ oxidoreductase, EC 1.5.1.-, 1.5.1.29, 1.5.1.38, 1.5.1.39
   2 H(+) + flavin mononucleotide + NADPH <=> FMNH2 + NADP(+)  (intracellular)
   Genes: MetaCyc_GCOK_2898_MONOMER
   KEGG R05706

Genes: HVO_RS06645, MetaCyc_GCOK_2898_MONOMER

Subsystem: Butirosin and neomycin biosynthesis